Pathway: Nitrogen cycle - Humibacter ginsenosidimutans
KEGG pathway huw01310
Organism: Humibacter ginsenosidimutans (Prokaryotes > Bacteria > Actinomycetota > Humibacter)
Projected from a reference pathway through KEGG orthologs, so not all of it need apply to this organism.
Only part of this genome's gene assignments is listed here.
Class: Pathway map

## Denitrification, nitrate => nitrogen (module M00529, partly present)
(1) Nitrate => Nitrite. Nitrite + Acceptor + H2O <=> Nitrate + Reduced acceptor (R00798, EC 1.7.99.-). Catalysed by nitrate reductase / nitrite oxidoreductase, alpha subunit: FPZ11_03270; nitrate reductase / nitrite oxidoreductase, beta subunit: narH (FPZ11_03265); nitrate reductase gamma subunit: narI (FPZ11_03255).
(2) Nitrite => Nitric oxide. Nitric oxide + H2O + Ferricytochrome c <=> Nitrite + Ferrocytochrome c + H+ (R00783, EC 1.7.2.1). Catalysed by nitrite reductase (NO-forming): FPZ11_07410. Alternatively: Nitric oxide + H2O + Oxidized azurin <=> Nitrite + Reduced azurin + H+ (R00785, EC 1.7.2.1). Catalysed by nitrite reductase (NO-forming): FPZ11_07410.
(3) Nitric oxide => Nitrous oxide. Reaction R00294.
(4) Nitrous oxide => Nitrogen. Reaction R02804.

## Further reactions
- Nitrate => Nitrite. Nitrate + Hydroquinone <=> Nitrite + Quinone + H2O (R09497, EC 1.7.5.1). Catalysed by nitrate reductase / nitrite oxidoreductase, alpha subunit: FPZ11_03270; nitrate reductase / nitrite oxidoreductase, beta subunit: narH; nitrate reductase gamma subunit: narI.
